# Cardiolipin Biosynthesis CL(13:0/i-13:0/17:0/22:0) (SMP0624352)

Organism: Rattus norvegicus
Category: Metabolite Pathway / Metabolic
Propagated by homology from SMP0197060

## Description
Cardiolipin (CL) is an important component of the inner mitochondrial membrane where it constitutes about 20% of the total lipid composition. It is essential for the optimal function of numerous enzymes that are involved in mitochondrial energy metabolism (Wikipedia). Cardiolipin biosynthesis occurs mainly in the mitochondria, but there also exists an alternative synthesis route for CDP-diacylglycerol that takes place in the endoplasmic reticulum. This second route may supplement this pathway. All membrane-localized enzymes are coloured dark green in the image. First, dihydroxyacetone phosphate (or glycerone phosphate) from glycolysis is used by the cytosolic enzyme glycerol-3-phosphate dehydrogenase [NAD(+)] to synthesize sn-glycerol 3-phosphate. Second, the mitochondrial outer membrane enzyme glycerol-3-phosphate acyltransferase esterifies an acyl-group to the sn-1 position of sn-glycerol 3-phosphate to form 1-acyl-sn-glycerol 3-phosphate (lysophosphatidic acid or LPA). Third, the enzyme 1-acyl-sn-glycerol-3-phosphate acyltransferase converts LPA into phosphatidic acid (PA or 1,2-diacyl-sn-glycerol 3-phosphate) by esterifying an acyl-group to the sn-2 position of the glycerol backbone. PA is then transferred to the inner mitochondrial membrane to continue cardiolipin synthesis. Fourth, magnesium-dependent phosphatidate cytidylyltransferase catalyzes the conversion of PA into CDP-diacylglycerol. Fifth, CDP-diacylglycerol--glycerol-3-phosphate 3-phosphatidyltransferase synthesizes phosphatidylglycerophosphate (PGP). Sixth, phosphatidylglycerophosphatase and protein-tyrosine phosphatase dephosphorylates PGP to form phosphatidylglycerol (PG). Last, cardiolipin synthase catalyzes the synthesis of cardiolipin by transferring a phosphatidyl group from a second CDP-diacylglycerol to PG. It requires a divalent metal cation cofactor.

## References
PMID 15057822, PMID 22673903, PMID 15489334, PMID 15632090